A KEGG organism pathway
Organism: Arthrobacter agilis (Prokaryotes > Bacteria > Actinomycetota > Arthrobacter)
The steps and any description are KEGG's general ones. This genome's genes are matched to them by orthology.
Only part of this genome's gene assignments is listed here.

Reactions:
Hydrogen sulfide => L-Cysteine. O-Acetyl-L-serine + Hydrogen sulfide <=> L-Cysteine + Acetate (R00897, EC 2.5.1.47). Catalysed by cysteine synthase: cysK1 (NCTC2676_1_01646), cysK (NCTC2676_1_01950).

This pathway is Sulfur cycle - Arthrobacter agilis.
KEGG pathway aagi01320
Class: Pathway map

Sulfur is one of the six most common chemical elements CHNOPS that constitute living organisms. This map shows a biogeochemical cycle of sulfur compounds and how different microorganisms are responsible for chemical transformations under different environments including atmospheric, hydrospheric and lithospheric environments. Details of chemical reactions and responsible enzymes are shown in map00920 for Sulfur metabolism. Here chemical transformations are represented by KEGG modules, including sulfur reduction from elemental sulfur to hydrogen sulfide by sulfur-reducing bacteria and archaea, sulfide oxidation from hydrogen sulfide to elemental sulfur by sulfur-oxidizing phototrophs, sulfur oxidataion from thiosulfate to sulfate by sulfur-oxidizing chemotrophs, dissimilatory sulfate reduction by sulfate-reducing bacteria and archaea, and assimilatory sulfate reduction by both prokaryotes and eukaryotes excluding animals.

Modules complete in this genome:
Cysteine biosynthesis, serine => cysteine (M00021)
